One subsystem of KBase model GCF_000196135.1, a genome-scale metabolic model of Wolinella succinogenes DSM 1740: 12 reactions and 6 genes.
The model file names no subsystems; reactions are grouped by the subsystem or pathway that their identifiers have in BiGG, VMH, KEGG or MetaCyc, so a group may be only a fragment of its pathway.

- NADPH + H+ + 1-Hydroxy-2-methyl-2-butenyl 4-diphosphate -> H2O + NADP + DMAPP in the cytosol. dimethyallyl diphosphate:NADP+ oxidoreductase (EC 1.17.1.2), encoded by WS_RS06270.
- Isopentenyldiphosphate + DMAPP -> PPi + H+ + Geranyldiphosphate in the cytosol. Dimethylallyl-diphosphate:isopentenyl-diphosphate (EC 2.5.1.1), encoded by WS_RS07900.
- Isopentenyldiphosphate + Geranyldiphosphate -> PPi + H+ + Farnesyldiphosphate in the cytosol. Geranyl-diphosphate:isopentenyl-diphosphate geranyltrans-transferase (EC 2.5.1.10), encoded by WS_RS07900.
- 8 Isopentenyldiphosphate + Farnesyldiphosphate <-> 8 PPi + 8 H+ + Bactoprenyl diphosphate in the cytosol. Undecaprenyl diphosphate synthase (EC 2.5.1.31), encoded by WS_RS09705.
- 3 Isopentenyldiphosphate + Farnesyldiphosphate -> 3 PPi + 3 H+ + all-trans-Hexaprenyl diphosphate in the cytosol. (2E,6E)-farnesyl-diphosphate:isopentenyl-diphosphate farnesyltranstransferase (adding 3 isopentenyl units) (EC 2.5.1.83), no gene assigned.
- NADP + 2-C-methyl-D-erythritol4-phosphate <-> NADPH + H+ + 1-deoxy-D-xylulose5-phosphate in the cytosol. 1-Deoxy-D-xylulose-5-phosphate isomeroreductase (EC 1.1.1.267), encoded by WS_RS03900.
- NADH + H+ + 1-Hydroxy-2-methyl-2-butenyl 4-diphosphate -> H2O + NAD + DMAPP in the cytosol. 1-hydroxy-2-methyl-2-(E)-butenyl 4-diphosphate reductase (dmpp) (EC 1.17.1.2), encoded by WS_RS06270.
- NADH + H+ + 1-Hydroxy-2-methyl-2-butenyl 4-diphosphate -> H2O + NAD + Isopentenyldiphosphate in the cytosol. isopentenyl-diphosphate:NAD+ oxidoreductase (EC 1.17.1.2), encoded by WS_RS06270.
- CTP + 2-C-methyl-D-erythritol4-phosphate <-> PPi + 4--cytidine5-diphospho-2-C-methyl-D-erythritol in the cytosol. CTP: 2-C-Methyl-D-erythritol 4-phosphate cytidylyltransferase (EC 2.7.7.60), encoded by WS_RS09120.
- ATP + 4--cytidine5-diphospho-2-C-methyl-D-erythritol <-> ADP + H+ + 2-phospho-4--cytidine5-diphospho-2-C-methyl-D-erythritol in the cytosol. ATP:4-(Cytidine 5'-diphospho)-2-C-methyl-D-erythritol 2-phosphotransferase (EC 2.7.1.148), encoded by WS_RS04220.
- 2-phospho-4--cytidine5-diphospho-2-C-methyl-D-erythritol <-> CMP + 2-C-methyl-D-erythritol2-4-cyclodiphosphate in the cytosol. 2-Phospho-4-(cytidine 5'-diphospho)-2-C-methyl-D-erythritol CMP-lyase (cyclizing) (EC 4.6.1.12), encoded by WS_RS09120.
- NADPH + H+ + 1-Hydroxy-2-methyl-2-butenyl 4-diphosphate -> H2O + NADP + Isopentenyldiphosphate in the cytosol. isopentenyl-diphosphate:NAD(P)+ oxidoreductase (EC 1.17.1.2), encoded by WS_RS06270.

Subsystem: Terpenoid backbone biosynthesis